One subsystem of SRR9205684.asm1 (Gibbons-Lab/2021_microbiome_course_data), a genome-scale metabolic model of an organism or community that the file does not name: 3 reactions and 3 genes.
The model file names no subsystems; reactions are grouped by the subsystem or pathway that their identifiers have in BiGG, VMH, KEGG or MetaCyc, so a group may be only a fragment of its pathway.

1. Dihydropyrimidinase (dihydrothymine), EC 3.5.2.2
   5,6-Dihydrothymine + H2O -> 3-Ureidoisobutyrate + H+  (cytosol)
   Genes: k141_47_46
   Rhea 37335, 37336; MetaNetX MNXR97433

2. Dihydrouracil dehydrogenase (NADP), EC 1.3.1.2
   5,6-dihydrouracil + Nicotinamide adenine dinucleotide phosphate <-> H+ + Nicotinamide adenine dinucleotide phosphate - reduced + Uracil  (cytosol)
   Genes: k141_97_31 or (k141_152_93 and k141_97_31)
   Rhea 18093, 18094; KEGG R00978; MetaNetX MNXR97814

3. Dihydrothymin dehydrogenase (NADP), EC 1.3.1.2
   5,6-Dihydrothymine + Nicotinamide adenine dinucleotide phosphate <-> H+ + Nicotinamide adenine dinucleotide phosphate - reduced + Thymine  (cytosol)
   Genes: k141_97_31 or (k141_152_93 and k141_97_31)
   MetaNetX MNXR97815

Subsystem: Pyrimidine catabolism